Path2Models BMID000000142090: Galactose metabolism
Organism: Ralstonia solanacearum (strain Po82)
8 reactions and 7 genes.
The model assigns no subsystems; reactions are grouped by the KEGG pathway of their KEGG reaction, so a group may be only a fragment of its pathway. Arrows are two-way because the pipeline did not curate directions.

1. alpha-D-Glucose 1-phosphate 1,6-phosphomutase, EC 5.4.2.10, 5.4.2.2, 5.4.2.5, 5.4.2.6, 5.4.2.8
   alpha-D-glucose 6-phosphate(2-) ⇌ alpha-D-glucose 1-phosphate(2-)  (intracellular)
   Genes: RSPO_c02678

2. UTP:alpha-D-glucose-1-phosphate uridylyltransferase, EC 2.7.7.9
   H(+) + diphosphate(3-) + UDP-D-glucose(2-) ⇌ H(+) + UTP (3-) + alpha-D-glucose 1-phosphate(2-)  (intracellular)
   Genes: RSPO_c01193 or RSPO_m00006

3. ATP:alpha-D-glucose 6-phosphotransferase, EC 2.7.1.1, 2.7.1.2
   H(+) + alpha-D-glucose 6-phosphate(2-) + ADP ⇌ ATP + alpha-D-glucose  (intracellular)
   Genes: RSPO_m01544

4. alpha-D-Glucose 6-phosphate phosphohydrolase, EC 3.1.3.9
   H2O + alpha-D-glucose 6-phosphate(2-) ⇌ phosphate + alpha-D-glucose  (intracellular)
   Genes: RSPO_m01544

5. Stachyose fructohydrolase, EC 3.2.1.26
   stachyose + H2O ⇌ beta-D-fructofuranose + manninotriose  (intracellular)
   Genes: RSPO_m01380

6. sucrose glucohydrolase, EC 3.2.1.10, 3.2.1.20, 3.2.1.26, 3.2.1.48
   sucrose + H2O ⇌ beta-D-fructofuranose + D-glucopyranose  (intracellular)
   Genes: RSPO_c02283

7. Raffinose fructohydrolase, EC 3.2.1.26
   H2O + raffinose ⇌ melibiose + beta-D-fructofuranose  (intracellular)
   Genes: RSPO_m01380

8. UDP-glucose 4-epimerase, EC 5.1.3.2
   UDP-D-glucose(2-) ⇌ UDP-alpha-D-galactose  (intracellular)
   Genes: RSPO_m00891